Nitrogen metabolism - Escherichia coli O44:H18 042 (EAEC)
KEGG pathway elo00910
Organism: Escherichia coli O44:H18 042 (EAEC) (Prokaryotes > Bacteria > Enterobacteria > Escherichia)
Genes are placed on KEGG's reference pathway by orthology. The organism may not use every step.
Class: Metabolism > Energy metabolism

[Dissimilatory nitrate reduction, nitrate => ammonia (module M00530, complete in this genome)]
1) Nitrate => Nitrite. Nitrite + Acceptor + H2O <=> Nitrate + Reduced acceptor (R00798, EC 1.7.99.-). Catalysed by nitrate reductase / nitrite oxidoreductase, alpha subunit: narG (EC042_1282), narZ (EC042_1597); nitrate reductase / nitrite oxidoreductase, beta subunit: narH (EC042_1283), narY (EC042_1596); nitrate reductase gamma subunit: narI (EC042_1285), narV (EC042_1594); nitrate reductase (cytochrome): napA (EC042_2447); nitrate reductase (cytochrome), electron transfer subunit: napB (EC042_2444). Alternatively: Nitrate + Hydroquinone <=> Nitrite + Quinone + H2O (R09497, EC 1.7.5.1). Catalysed by nitrate reductase / nitrite oxidoreductase, alpha subunit: narG, narZ; nitrate reductase / nitrite oxidoreductase, beta subunit: narH, narY; nitrate reductase gamma subunit: narI, narV. Alternatively: 2 Ferrocytochrome + Nitrate <=> 2 Ferricytochrome + Nitrite + H2O (R03071, EC 1.9.6.1). Catalysed by nitrate reductase (cytochrome): napA.
2) Nitrite => Ammonia. Ammonia + 3 NAD+ + 2 H2O <=> Nitrite + 3 NADH + 3 H+ (R00787, EC 1.7.1.15). Catalysed by nitrite reductase (NADH) large subunit: nirB (EC042_3627); nitrite reductase (NADH) small subunit: nirD (EC042_3628). Alternatively: Ammonia + 2 H2O + 6 Ferricytochrome c <=> Nitrite + 6 Ferrocytochrome c + 6 H+ (R05712, EC 1.7.2.2). Catalysed by nitrite reductase (cytochrome c-552): nrfA (EC042_4441).

[Further reactions]
- Carbamoyl phosphate => Carbamate. ATP + Carbamate <=> ADP + Carbamoyl phosphate (R01395, EC 2.7.2.2). Catalysed by carbamate kinase: EC042_0358, arcC (EC042_0564), arcC (EC042_3085).
- Ammonia => L-Glutamine. ATP + L-Glutamate + Ammonia <=> ADP + Orthophosphate + L-Glutamine (R00253, EC 6.3.1.2). Catalysed by glutamine synthetase: glnA (EC042_4243).
- L-Glutamate <=> Ammonia. L-Glutamate + NADP+ + H2O <=> 2-Oxoglutarate + Ammonia + NADPH + H+ (R00248, EC 1.4.1.13, 1.4.1.4). Catalysed by glutamate dehydrogenase (NADP+): gdhA (EC042_1926); glutamate synthase (NADPH) large chain: gltB (EC042_3502); glutamate synthase (NADPH) small chain: gltD (EC042_3503).
- L-Glutamine => L-Glutamate. 2 L-Glutamate + NADP+ <=> L-Glutamine + 2-Oxoglutarate + NADPH + H+ (R00114, EC 1.4.1.13). Catalysed by glutamate synthase (NADPH) large chain: gltB; glutamate synthase (NADPH) small chain: gltD.
- CO2 => HCO3-. HCO3- + H+ <=> CO2 + H2O (R10092, EC 4.2.1.1). Catalysed by carbonic anhydrase: can (EC042_0125), cynT (EC042_0376).
- HCO3- + Cyanate => Carbamate. Cyanate + H+ + HCO3- <=> CO2 + Carbamate (R03546, EC 4.2.1.104). Catalysed by cyanate lyase: cynS (EC042_0377).
- Hydroxylamine => Ammonia. Ammonia + NAD+ + H2O <=> Hydroxylamine + NADH + H+ (R00143, EC 1.7.99.1). Catalysed by hydroxylamine reductase: hcp (EC042_0965).

[Other genes on the map]
- narK (EC042_1281): nitrite extrusion protein [K02575]
- narU (EC042_1598): nitrite extrusion protein [K02575]

[Modules complete in this genome]
- Dissimilatory nitrate reduction, nitrate => ammonia (M00530)
